Pathway: Propanoate metabolism - Campylobacter jejuni 4031
KEGG pathway cjx00640
Organism: Campylobacter jejuni 4031 (Prokaryotes > Bacteria > Campylobacterota > Campylobacter)
The steps and any description are KEGG's general ones. This genome's genes are matched to them by orthology.
Only part of this genome's gene assignments is listed here.
Class: Metabolism > Carbohydrate metabolism

Reactions:
* (Z)-But-2-ene-1,2,3-tricarboxylate <=> (2S,3R)-3-Hydroxybutane-1,2,3-tricarboxylate. (2S,3R)-3-Hydroxybutane-1,2,3-tricarboxylate <=> (Z)-But-2-ene-1,2,3-tricarboxylate + H2O (R04425, EC 4.2.1.99). Catalysed by aconitate hydratase 2 / 2-methylisocitrate dehydratase: BN867_08320.
* Propanoyl-CoA <=> Propionyladenylate. Propionyladenylate + CoA <=> AMP + Propanoyl-CoA (R00926, EC 6.2.1.1). Catalysed by acetyl-CoA synthetase: BN867_15040.
* Propionyladenylate <=> Propanoate. ATP + Propanoate <=> Diphosphate + Propionyladenylate (R01354, EC 6.2.1.1). Catalysed by acetyl-CoA synthetase: BN867_15040.
* Propanoyl phosphate <=> Propanoyl-CoA. Propanoyl-CoA + Orthophosphate <=> Propanoyl phosphate + CoA (R00921, EC 2.3.1.8). Catalysed by phosphate acetyltransferase: BN867_07050.
* Propanoate <=> Propanoyl phosphate. ATP + Propanoate <=> ADP + Propanoyl phosphate (R01353, EC 2.7.2.1). Catalysed by acetate kinase: BN867_07060.
* Acetyl-CoA => Malonyl-CoA. ATP + Acetyl-CoA + HCO3- <=> ADP + Orthophosphate + Malonyl-CoA (R00742, EC 6.4.1.2). Catalysed by acetyl-CoA carboxylase, biotin carboxylase subunit: BN867_12830; acetyl-CoA carboxylase carboxyl transferase subunit alpha: BN867_04150; acetyl-CoA carboxylase carboxyl transferase subunit beta: BN867_01180.
* Succinate <=> Succinyl-CoA. ATP + Succinate + CoA <=> ADP + Orthophosphate + Succinyl-CoA (R00405, EC 6.2.1.5). Catalysed by succinyl-CoA synthetase alpha subunit: BN867_05440; succinyl-CoA synthetase beta subunit: BN867_05430.
* 2-Hydroxybutanoic acid <=> 2-Oxobutanoate. 2-Hydroxybutanoic acid + NAD+ <=> 2-Oxobutanoate + NADH + H+ (R01000, EC 1.1.1.27). Catalysed by L-lactate dehydrogenase: BN867_11620.
